One subsystem of Model Exported from COBRA Toolbox (emilpaulitz/PCM), a genome-scale metabolic model of an organism or community that the file does not name: 27 reactions and 16 genes.

1. Pyr kinase, EC 2.7.1.40
   Adenosine 5-diphosphate + Phosphoenolpyruvate + H+, proton + 0.00453513 prot_G00194 + 0.00471191 prot_G00742 => Adenosine 5-triphosphate + Pyruvate  (chloroplast)
   Genes: ATTsu_0_1G39050 and ATTsu_0_3G32230

2. ATP:D-fructose-6-phosphate 1-phosphotransferase, EC 2.7.1.11
   Adenosine 5-triphosphate + H+, proton + D-Fructose 6-phosphate + 0.226403 prot_G00525 => Adenosine 5-diphosphate + Fructose 1,6-bisphosphate  (chloroplast)
   Genes: ATTsu_0_2G22240

3. Pyr kinase, EC 2.7.1.40
   Adenosine 5-diphosphate + Phosphoenolpyruvate + H+, proton + 0.00471191 prot_G00742 + 0.00459929 prot_G01246 => Adenosine 5-triphosphate + Pyruvate  (chloroplast)
   Genes: ATTsu_0_3G32230 and ATTsu_0_5G51890

4. ATP:D-fructose-6-phosphate 1-phosphotransferase, EC 2.7.1.11
   Adenosine 5-triphosphate + H+, proton + D-Fructose 6-phosphate + 0.226306 prot_G01353 => Adenosine 5-diphosphate + Fructose 1,6-bisphosphate  (chloroplast)
   Genes: ATTsu_0_5G60330

5. ATP:3-phospho-D-glycerate 1-phosphotransferase (reversible), EC 2.7.2.3
   Adenosine 5-diphosphate + 3-Phospho-D-glyceroyl phosphate + 0.00435667 prot_G00015 => Adenosine 5-triphosphate + 3-Phosphoglycerate  (chloroplast)
   Genes: ATTsu_0_1G51550

6. ATP:3-phospho-D-glycerate 1-phosphotransferase, EC 2.7.2.3
   Adenosine 5-triphosphate + 3-Phosphoglycerate + 0.135432 prot_G00015 => Adenosine 5-diphosphate + 3-Phospho-D-glyceroyl phosphate  (chloroplast)
   Genes: ATTsu_0_1G51550

7. ATP:3-phospho-D-glycerate 1-phosphotransferase (reversible), EC 2.7.2.3
   Adenosine 5-diphosphate + 3-Phospho-D-glyceroyl phosphate + 0.00436922 prot_G00713 => Adenosine 5-triphosphate + 3-Phosphoglycerate  (chloroplast)
   Genes: ATTsu_0_3G21660

8. ATP:3-phospho-D-glycerate 1-phosphotransferase, EC 2.7.2.3
   Adenosine 5-triphosphate + 3-Phosphoglycerate + 0.135823 prot_G00713 => Adenosine 5-diphosphate + 3-Phospho-D-glyceroyl phosphate  (chloroplast)
   Genes: ATTsu_0_3G21660

9. D-glyceraldehyde-3-phosphate:NAD+ oxidoreductase (phosphorylating) (reversible), EC 1.2.1.12, 1.2.1.59
   Nicotinamide adenine dinucleotide - reduced + H+, proton + 3-Phospho-D-glyceroyl phosphate + 0.140667 prot_G00037 => Orthophosphate + Glyceraldehyde 3-phosphate + Nicotinamide adenine dinucleotide  (chloroplast)
   Genes: ATTsu_0_1G25060

10. D-glyceraldehyde-3-phosphate aldose-ketose-isomerase, EC 5.3.1.1
   Glyceraldehyde 3-phosphate + 0.00227774 prot_G00432 => glycerone phosphate  (chloroplast)
   Genes: ATTsu_0_2G21050

11. D-glyceraldehyde-3-phosphate aldose-ketose-isomerase (reversible), EC 5.3.1.1
   glycerone phosphate + 0.00711163 prot_G00432 => Glyceraldehyde 3-phosphate  (chloroplast)
   Genes: ATTsu_0_2G21050

12. D-glyceraldehyde 3-phosphate:NADP+ oxidoreductase, EC 1.2.1.9, 1.2.1.90
   H2O, water + Nicotinamide adenine dinucleotide phosphate + Glyceraldehyde 3-phosphate + 0.447799 prot_standard => Nicotinamide adenine dinucleotide phosphate - reduced + 2 H+, proton + 3-Phosphoglycerate  (chloroplast)
   Note: Imported from aragem model, gpr from Uniprot

13. D-glyceraldehyde-3-phosphate:NAD+ oxidoreductase (phosphorylating) (reversible), EC 1.2.1.12, 1.2.1.59
   Nicotinamide adenine dinucleotide - reduced + H+, proton + 3-Phospho-D-glyceroyl phosphate + 0.140373 prot_G00100 => Orthophosphate + Glyceraldehyde 3-phosphate + Nicotinamide adenine dinucleotide  (chloroplast)
   Genes: ATTsu_0_1G71670

14. D-glyceraldehyde-3-phosphate:NAD+ oxidoreductase (phosphorylating), EC 1.2.1.12, 1.2.1.59
   Orthophosphate + Glyceraldehyde 3-phosphate + Nicotinamide adenine dinucleotide + 0.0862292 prot_G00037 => Nicotinamide adenine dinucleotide - reduced + H+, proton + 3-Phospho-D-glyceroyl phosphate  (chloroplast)
   Genes: ATTsu_0_1G25060

15. D-fructose-1,6-bisphosphate D-glyceraldehyde-3-phosphate-lyase (glycerone-phosphate-forming) (reversible), EC 4.1.2.13
   4 H+, proton + glycerone phosphate + Glyceraldehyde 3-phosphate + 1.22417 prot_G00497 => Fructose 1,6-bisphosphate  (chloroplast)
   Genes: ATTsu_0_2G10150

16. D-fructose-1,6-bisphosphate D-glyceraldehyde-3-phosphate-lyase (glycerone-phosphate-forming), EC 4.1.2.13
   Fructose 1,6-bisphosphate + 0.151835 prot_G00497 => 4 H+, proton + glycerone phosphate + Glyceraldehyde 3-phosphate  (chloroplast)
   Genes: ATTsu_0_2G10150

17. D-fructose-1,6-bisphosphate D-glyceraldehyde-3-phosphate-lyase (glycerone-phosphate-forming) (reversible), EC 4.1.2.13
   4 H+, proton + glycerone phosphate + Glyceraldehyde 3-phosphate + 1.24014 prot_G00603 => Fructose 1,6-bisphosphate  (chloroplast)
   Genes: ATTsu_0_2G21220

18. D-fructose-1,6-bisphosphate D-glyceraldehyde-3-phosphate-lyase (glycerone-phosphate-forming), EC 4.1.2.13
   Fructose 1,6-bisphosphate + 0.153816 prot_G00603 => 4 H+, proton + glycerone phosphate + Glyceraldehyde 3-phosphate  (chloroplast)
   Genes: ATTsu_0_2G21220

19. D-fructose-1,6-bisphosphate D-glyceraldehyde-3-phosphate-lyase (glycerone-phosphate-forming) (reversible), EC 4.1.2.13
   4 H+, proton + glycerone phosphate + Glyceraldehyde 3-phosphate + 1.24274 prot_G01191 => Fructose 1,6-bisphosphate  (chloroplast)
   Genes: ATTsu_0_4G46170

20. D-fructose-1,6-bisphosphate D-glyceraldehyde-3-phosphate-lyase (glycerone-phosphate-forming), EC 4.1.2.13
   Fructose 1,6-bisphosphate + 0.154139 prot_G01191 => 4 H+, proton + glycerone phosphate + Glyceraldehyde 3-phosphate  (chloroplast)
   Genes: ATTsu_0_4G46170

21. D-glyceraldehyde-3-phosphate:NAD+ oxidoreductase (phosphorylating), EC 1.2.1.12, 1.2.1.59
   Orthophosphate + Glyceraldehyde 3-phosphate + Nicotinamide adenine dinucleotide + 0.0860486 prot_G00100 => Nicotinamide adenine dinucleotide - reduced + H+, proton + 3-Phospho-D-glyceroyl phosphate  (chloroplast)
   Genes: ATTsu_0_1G71670

22. D-phosphoglycerate 2,3-phosphomutase (reversible), EC 5.4.2.11, 5.4.2.12
   3-Phosphoglycerate + 0.0163941 prot_G00190 => 2-Phosphoglycerate  (chloroplast)
   Genes: ATTsu_0_1G30560

23. 2-phospho-D-glycerate hydro-lyase (phosphoenolpyruvate-forming), EC 4.2.1.11
   2-Phosphoglycerate + 0.0517645 prot_G00057 => H2O, water + Phosphoenolpyruvate  (chloroplast)
   Genes: ATTsu_0_1G66510

24. 2-phospho-D-glycerate hydro-lyase (phosphoenolpyruvate-forming) (reversible), EC 4.2.1.11
   H2O, water + Phosphoenolpyruvate + 0.349452 prot_G00057 => 2-Phosphoglycerate  (chloroplast)
   Genes: ATTsu_0_1G66510

25. D-phosphoglycerate 2,3-phosphomutase, EC 5.4.2.11, 5.4.2.12
   2-Phosphoglycerate + 0.00271528 prot_G00190 => 3-Phosphoglycerate  (chloroplast)
   Genes: ATTsu_0_1G30560

26. D-phosphoglycerate 2,3-phosphomutase (reversible), EC 5.4.2.11, 5.4.2.12
   3-Phosphoglycerate + 0.016358 prot_G00036 => 2-Phosphoglycerate  (chloroplast)
   Genes: ATTsu_0_1G70280

27. D-phosphoglycerate 2,3-phosphomutase, EC 5.4.2.11, 5.4.2.12
   2-Phosphoglycerate + 0.00270929 prot_G00036 => 3-Phosphoglycerate  (chloroplast)
   Genes: ATTsu_0_1G70280

Genes: ATTsu_0_1G39050, ATTsu_0_3G32230, ATTsu_0_5G51890, ATTsu_0_1G66510, ATTsu_0_2G22240, ATTsu_0_5G60330, ATTsu_0_2G21050, ATTsu_0_1G25060, ATTsu_0_1G71670, ATTsu_0_2G10150, ATTsu_0_2G21220, ATTsu_0_4G46170, ATTsu_0_1G51550, ATTsu_0_3G21660, ATTsu_0_1G30560, ATTsu_0_1G70280

Subsystem: MetaCyc:glycolysis IV